One subsystem of EMBL GEMs Gardnerella vaginalis ATCC 14019, a genome-scale metabolic model of Gardnerella vaginalis ATCC 14019: 28 reactions and 16 genes.
The model file names no subsystems; reactions are grouped by the subsystem or pathway that their identifiers have in BiGG, VMH, KEGG or MetaCyc, so a group may be only a fragment of its pathway.

reaction | equation | compartment | EC | gene rule | PMID
Acetaldehyde reversible transport | Acetaldehyde [extracellular space] <=> Acetaldehyde [cytosol] | several | - | none (spontaneous) | -
N-acetyl-D-mannosamine transport via PTS | Phosphoenolpyruvate [cytosol] + N-Acetyl-D-mannosamine [extracellular space] => N-Acetyl-D-mannosamine 6-phosphate [cytosol] + Pyruvate [cytosol] | several | - | - | -
L arganine reversible transport via proton symport | L-Arginine [extracellular space] + H+ [extracellular space] => L-Arginine [cytosol] + H+ [cytosol] | several | - | YP_003986401.1 | -
Benzoate transport (diffusion) | Benzoate [extracellular space] <=> Benzoate [cytosol] | several | - | none (spontaneous) | -
CO2 transporter via diffusion | CO2 [extracellular space] <=> CO2 [cytosol] | several | - | none (spontaneous) | -
Deoxyribose transport via ABC system | ATP [cytosol] + H2O [cytosol] + Deoxyribose [extracellular space] => ADP [cytosol] + H+ [cytosol] + Phosphate [cytosol] + Deoxyribose [cytosol] | several | - | YP_003985307.1 and YP_003985308.1 and YP_003985310.1 and YP_003986348.1 | -
L-fucose transport via proton symport | L-Fucose [extracellular space] + H+ [extracellular space] <=> L-Fucose [cytosol] + H+ [cytosol] | several | - | YP_003985798.1 | -
Glycolate transport via proton symport, reversible | Glycolate [extracellular space] + H+ [extracellular space] <=> Glycolate [cytosol] + H+ [cytosol] | several | - | - | -
Glycerol transport via channel | Glycerol [cytosol] <=> Glycerol [extracellular space] | several | - | YP_003985190.1 | -
Glycine reversible transport via proton symport | Glycine [extracellular space] + H+ [extracellular space] <=> Glycine [cytosol] + H+ [cytosol] | several | - | YP_003985145.1 | -
Guanine reversible transport via proton symport | Guanine [extracellular space] + H+ [extracellular space] => Guanine [cytosol] + H+ [cytosol] | several | - | YP_003985460.1 | -
H2O transport via diffusion | H2O [extracellular space] <=> H2O [cytosol] | several | - | YP_003985955.1 (can also be spontaneous) | -
H2St | Hydrogen sulfide [extracellular space] <=> Hydrogen sulfide [cytosol] | several | - | none (spontaneous) | -
Hypoxanthine reversible transport via proton symport | H+ [extracellular space] + Hypoxanthine [extracellular space] => H+ [cytosol] + Hypoxanthine [cytosol] | several | - | YP_003985460.1 | -
L-idonate transport via proton symport, reversible | H+ [extracellular space] + L-Idonate [extracellular space] <=> H+ [cytosol] + L-Idonate [cytosol] | several | 3.6.3 | - | -
Indole transport via proton symport, reversible | H+ [extracellular space] + Indole [extracellular space] <=> H+ [cytosol] + Indole [cytosol] | several | - | - | -
Potassium reversible transport  via proton symport | H+ [extracellular space] + Potassium [extracellular space] => H+ [cytosol] + Potassium [cytosol] | several | - | YP_003985401.1 | -
L lysine reversible transport via proton symport | H+ [extracellular space] + L-Lysine [extracellular space] => H+ [cytosol] + L-Lysine [cytosol] | several | - | YP_003985829.1 | -
Melibiose transport in via symport | H+ [extracellular space] + Melibiose [extracellular space] => H+ [cytosol] + Melibiose [cytosol] | several | - | - | -
Sodium proton antiporter  HNA is 11 | Sodium [cytosol] + H+ [extracellular space] => H+ [cytosol] + Sodium [extracellular space] | several | - | YP_003985334.1 | -
Sodium proton antiporter (H:NA is 1.5) | 2 Sodium [cytosol] + 3 H+ [extracellular space] => 3 H+ [cytosol] + 2 Sodium [extracellular space] | several | - | YP_003985334.1 or YP_003986122.1 | -
Ammonia reversible transport | Ammonium [extracellular space] <=> Ammonium [cytosol] | several | - | YP_003985203.1 (can also be spontaneous) | -
O2 transport  diffusion | O2 [extracellular space] <=> O2 [cytosol] | several | - | none (spontaneous) | -
L-serine via sodium symport | Sodium [extracellular space] + L-Serine [extracellular space] => Sodium [cytosol] + L-Serine [cytosol] | several | - | YP_003986139.1 | -
SO4t4 2 | 2 Sodium [extracellular space] + Sulfate [extracellular space] => 2 Sodium [cytosol] + Sulfate [cytosol] | several | - | - | -
Succinate transport out via proton antiport | Succinate [cytosol] + H+ [extracellular space] => H+ [cytosol] + Succinate [extracellular space] | several | - | - | -
L-threonine  via sodium symport | Sodium [extracellular space] + L-Threonine [extracellular space] => Sodium [cytosol] + L-Threonine [cytosol] | several | - | YP_003986139.1 | -
Uridine transport in via sodium symport | Sodium [extracellular space] + Uridine [extracellular space] => Sodium [cytosol] + Uridine [cytosol] | several | - | - | -

Subsystem: Transport, extracellular